Clostridium difficile 630 (csbl/Jenior_CdifficileGENRE_2021): Drug metabolism - cytochrome P450
Organism: Clostridioides difficile 630
3 reactions and 4 genes.
The model file names no subsystems; reactions are grouped by the subsystem or pathway that their identifiers have in BiGG, VMH, KEGG or MetaCyc, so a group may be only a fragment of its pathway.

reaction | equation | compartment | EC | gene rule | PMID
4-hydroxy-5-phenyltetrahydro-1,3-oxazin-2-one:NAD+ oxidoreductase | NAD + 4-Hydroxy-5-phenyltetrahydro-1,3-oxazin-2-one ⇌ NADH + H+ + 5-Phenyl-1,3-oxazinane-2,4-dione | cytosol | 1.1.1.1 | 272563_._8_._peg_._3111 or 272563_._8_._peg_._3150 or 272563_._8_._peg_._3249 or 272563_._8_._peg_._354 | -
alcophosphamide:NAD+ oxidoreductase | NADH + H+ + Aldophosphamide ⇌ NAD + Alcophosphamide | cytosol | 1.1.1.1 | 272563_._8_._peg_._3111 or 272563_._8_._peg_._3150 or 272563_._8_._peg_._3249 or 272563_._8_._peg_._354 | -
2-phenyl-1,3-propanediol monocarbamate:NAD+ oxidoreductase | NAD + 2-Phenyl-1,3-propanediol monocarbamate ⇌ NADH + H+ + 3-Carbamoyl-2-phenylpropionaldehyde | cytosol | 1.1.1.1 | 272563_._8_._peg_._3111 or 272563_._8_._peg_._3150 or 272563_._8_._peg_._3249 or 272563_._8_._peg_._354 | -